penicillin breakdown in an organism or community that the file does not name
Subsystem of SRR9219868.asm1 (Gibbons-Lab/2021_microbiome_course_data), a genome-scale metabolic model of an organism or community that the file does not name. It holds 3 reactions and 4 genes.
The model file names no subsystems; reactions are grouped by the subsystem or pathway that their identifiers have in BiGG, VMH, KEGG or MetaCyc, so a group may be only a fragment of its pathway.

- 6 Aminopenicillanic acid [extracellular space] ⇌ 6 Aminopenicillanic acid [periplasm]. 6 aminopenicillanic acid transport via outer membrane porin, encoded by k141_105_25 or k141_153_21 or k141_242_1 or k141_260_20.
- H2O + Penicillin G C16H18N2O4S ⇌ 6 Aminopenicillanic acid + Phenylacetic acid in the periplasm. Penicillin Amidase (EC 3.5.1.11), no gene assigned.
- Penicillin G C16H18N2O4S [extracellular space] ⇌ Penicillin G C16H18N2O4S [periplasm]. Penicillin transport via outer membrane porin, encoded by k141_105_25 or k141_153_21 or k141_242_1 or k141_260_20.

Genes: k141_105_25, k141_153_21, k141_242_1, k141_260_20